AGORA2 Escherichia coli O111 H8 str CVM9634: Fatty acid oxidation
Organism: Escherichia coli O111 H8 str CVM9634
10 reactions and 7 genes.

reaction | equation | compartment | EC | gene rule | PMID
acetyl-CoA C-acyltransferase (butanoyl-CoA) (r) | Acetyl-CoA + Butanoyl-CoA ⇌ 3-Oxohexanoyl-CoA + CoA | cytosol | 2.3.1.16 | (BC62_RS18030 or BC62_RS08085) or (BC62_RS18030 or BC62_RS09525 or BC62_RS08085) | -
acetyl-CoA C-acyltransferase (hexanoyl-CoA) (r) | Acetyl-CoA + Hexanoyl-CoA (n-C6:0CoA) ⇌ 3-Oxooctanoyl-CoA + CoA | cytosol | 2.3.1.16 | BC62_RS18030 or BC62_RS08085 | -
acetyl-CoA C-acyltransferase (octanoyl-CoA) (r) | Acetyl-CoA + Octanoyl-CoA (n-C8:0CoA) ⇌ 3-Oxodecanoyl-CoA + CoA | cytosol | 2.3.1.16 | BC62_RS18030 or BC62_RS08085 | -
acetyl-CoA C-acyltransferase (decanoyl-CoA) (r) | Acetyl-CoA + Decanoyl-CoA (n-C10:0CoA) ⇌ 3-Oxododecanoyl-CoA + CoA | cytosol | 2.3.1.16 | BC62_RS08085 or BC62_RS18030 | -
acetyl-CoA C-acyltransferase (dodecanoyl-CoA) (r) | Acetyl-CoA + Dodecanoyl-CoA (n-C12:0CoA) ⇌ 3-Oxotetradecanoyl-CoA + CoA | cytosol | 2.3.1.16 | BC62_RS08085 or BC62_RS18030 | -
acetyl-CoA C-acyltransferase (tetradecanoyl-CoA) (r) | Acetyl-CoA + Tetradecanoyl-CoA (n-C14:0CoA) ⇌ 3-oxopalmitoyl-CoA(4-) + CoA | cytosol | 2.3.1.16 | BC62_RS18030 or BC62_RS08085 | -
Acetyl Coenzyme A Acp Transacylase | acyl carrier protein + Acetyl-CoA ⇌ Acetyl-ACP + CoA | cytosol | 2.3.1.38 | BC62_RS07455 and BC62_RS07475 | -
Butyrobetainyl-CoA conversion to crotonobetainyl-CoA | gamma-butyrobetainyl-CoA + NAD+ ⇌ crotonobetainyl-CoA + H+ + NADH | cytosol | - | - | -
crotonobetainyl-CoA: carnitine CoA transferase | L-Carnitine + crotonobetainyl-CoA ⇌ L-Carnitinyl-CoA + crotonobetaine | cytosol | 2.8.3.21 | BC62_RS01115 | -
Malonyl Coenzyme A-Acp Transacylase | acyl carrier protein + Malonyl-CoA ⇌ CoA + Malonyl-[acyl-carrier protein] | cytosol | 2.3.1.85 | BC62_RS07470 | -